SRR9275132.asm1 (Gibbons-Lab/2021_microbiome_course_data): Transport, ABC system
Organism: an organism or community that the file does not name
22 reactions and 11 genes.
The model file names no subsystems; reactions are grouped by the subsystem or pathway that their identifiers have in BiGG, VMH, KEGG or MetaCyc, so a group may be only a fragment of its pathway.

1. GABA transport via ABC system  periplasm
   4-Aminobutanoate [periplasm] + ATP [cytosol] + H2O [cytosol] → 4-Aminobutanoate [cytosol] + ADP [cytosol] + H+ [cytosol] + Phosphate [cytosol]
   Genes: k141_667_12

2. Trans 4 Hydroxy D proline transport via ABC system
   Trans 4 Hydroxy L proline [periplasm] + ATP [cytosol] + H2O [cytosol] → Trans 4 Hydroxy L proline [cytosol] + ADP [cytosol] + H+ [cytosol] + Phosphate [cytosol]
   Genes: k141_189_1

3. L Alaninylglutamate  LalaLglu  transport via ABC system  periplasm
   L-alanine-L-glutamate [periplasm] + ATP [cytosol] + H2O [cytosol] → L-alanine-L-glutamate [cytosol] + ADP [cytosol] + H+ [cytosol] + Phosphate [cytosol]
   Genes: k141_296_2 and k141_623_2 and k141_623_3 and k141_623_4

4. L Alaninylhistidine  Ala His  transport via ABC system  periplasm
   L alaninylhistidine [periplasm] + ATP [cytosol] + H2O [cytosol] → ADP [cytosol] + L alaninylhistidine [cytosol] + H+ [cytosol] + Phosphate [cytosol]
   Genes: k141_296_2 and k141_623_2 and k141_623_3 and k141_623_4

5. L Alaninylleucine  Ala Leu  transport via ABC system  periplasm
   L alaninylleucine [periplasm] + ATP [cytosol] + H2O [cytosol] → ADP [cytosol] + L alaninylleucine [cytosol] + H+ [cytosol] + Phosphate [cytosol]
   Genes: k141_296_2 and k141_623_2 and k141_623_3 and k141_623_4

6. L Alaninylthreonine  Ala thr  transport via ABC system  periplasm
   L alaninylthreonine [periplasm] + ATP [cytosol] + H2O [cytosol] → ADP [cytosol] + L alaninylthreonine [cytosol] + H+ [cytosol] + Phosphate [cytosol]
   Genes: k141_296_2 and k141_623_2 and k141_623_3 and k141_623_4

7. L Alaninyltryptophan  Ala Trp  transport via ABC system  periplasm
   L alaninyltryptophan [periplasm] + ATP [cytosol] + H2O [cytosol] → ADP [cytosol] + L alaninyltryptophan [cytosol] + H+ [cytosol] + Phosphate [cytosol]
   Genes: k141_296_2 and k141_623_2 and k141_623_3 and k141_623_4

8. Beta alanyl L alanine transport via ABC system  periplasm
   ATP [cytosol] + Beta Alaninamide [periplasm] + H2O [cytosol] → ADP [cytosol] + Beta Alaninamide [cytosol] + H+ [cytosol] + Phosphate [cytosol]
   Genes: k141_296_2 and k141_623_2 and k141_623_3 and k141_623_4

9. Carnosine transport via ABC system  periplasm
   ATP [cytosol] + L-Carnosine [periplasm] + H2O [cytosol] → ADP [cytosol] + L-Carnosine [cytosol] + H+ [cytosol] + Phosphate [cytosol]
   Genes: k141_296_2 and k141_623_2 and k141_623_3 and k141_623_4

10. L Glycinylglutamine  Gly Gln  transport via ABC system  periplasm
   ATP [cytosol] + L glycinylglutamine [periplasm] + H2O [cytosol] → ADP [cytosol] + L glycinylglutamine [cytosol] + H+ [cytosol] + Phosphate [cytosol]
   Genes: k141_296_2 and k141_623_2 and k141_623_3 and k141_623_4

11. L Glycinylglutamate  Gly Glu  transport via ABC system  periplasm
   ATP [cytosol] + L glycinylglutamate [periplasm] + H2O [cytosol] → ADP [cytosol] + L glycinylglutamate [cytosol] + H+ [cytosol] + Phosphate [cytosol]
   Genes: k141_296_2 and k141_623_2 and k141_623_3 and k141_623_4

12. L Glycinilglycine  Gly Gly  transport via ABC system  periplasm
   ATP [cytosol] + Glycylglycine [periplasm] + H2O [cytosol] → ADP [cytosol] + Glycylglycine [cytosol] + H+ [cytosol] + Phosphate [cytosol]
   Genes: k141_296_2 and k141_623_2 and k141_623_3 and k141_623_4

13. L Glycinylmethionine  Gly Met  transport via ABC system  periplasm
   ATP [cytosol] + L Glycinylmethionine [periplasm] + H2O [cytosol] → ADP [cytosol] + L Glycinylmethionine [cytosol] + H+ [cytosol] + Phosphate [cytosol]
   Genes: k141_296_2 and k141_623_2 and k141_623_3 and k141_623_4

14. L Glycinilphenylalanin  Gly Phe  transport via ABC system  periplasm
   ATP [cytosol] + Glycylphenylalanine [periplasm] + H2O [cytosol] → ADP [cytosol] + Glycylphenylalanine [cytosol] + H+ [cytosol] + Phosphate [cytosol]
   Genes: k141_296_2 and k141_623_2 and k141_623_3 and k141_623_4

15. L Glycinylserine  Gly Ser  transport via ABC system  periplasm
   ATP [cytosol] + L glycinylserine [periplasm] + H2O [cytosol] → ADP [cytosol] + L glycinylserine [cytosol] + H+ [cytosol] + Phosphate [cytosol]
   Genes: k141_296_2 and k141_623_2 and k141_623_3 and k141_623_4

16. L Histidinylglycine  His Gly  transport via ABC system  periplasm
   ATP [cytosol] + H2O [cytosol] + L histidinylglycine [periplasm] → ADP [cytosol] + H+ [cytosol] + L histidinylglycine [cytosol] + Phosphate [cytosol]
   Genes: k141_296_2 and k141_623_2 and k141_623_3 and k141_623_4

17. L Histidinylhistidine  His His  transport via ABC system  periplasm
   ATP [cytosol] + H2O [cytosol] + L histidinylhistidine [periplasm] → ADP [cytosol] + H+ [cytosol] + L histidinylhistidine [cytosol] + Phosphate [cytosol]
   Genes: k141_296_2 and k141_623_2 and k141_623_3 and k141_623_4

18. L leucylleucine  leuleu  transport via ABC system  periplasm
   ATP [cytosol] + H2O [cytosol] + Leucylleucine [periplasm] → ADP [cytosol] + H+ [cytosol] + Leucylleucine [cytosol] + Phosphate [cytosol]
   Genes: k141_296_2 and k141_623_2 and k141_623_3 and k141_623_4

19. Phenylacetaldehyde transport via ABC system  periplasm
   ATP [cytosol] + H2O [cytosol] + Phenylacetaldehyde [periplasm] → ADP [cytosol] + H+ [cytosol] + Phenylacetaldehyde [cytosol] + Phosphate [cytosol]
   Genes: k141_386_192

20. Phenyl ethylamine transport via ABC system  periplasm
   ATP [cytosol] + H2O [cytosol] + Phenethylamine [periplasm] → ADP [cytosol] + H+ [cytosol] + Phenethylamine [cytosol] + Phosphate [cytosol]
   Genes: k141_386_192

21. Siroheme transport via ABC system  periplasm to cytosol
   ATP [cytosol] + H2O [cytosol] + Siroheme [periplasm] → ADP [cytosol] + H+ [cytosol] + Phosphate [cytosol] + Siroheme [cytosol]
   Genes: k141_1027_6 and k141_680_130

22. Urea transport via ABC system (periplasm)
   ATP [cytosol] + H2O [cytosol] + Urea [periplasm] → ADP [cytosol] + H+ [cytosol] + Phosphate [cytosol] + Urea [cytosol]
   Genes: k141_652_6 or k141_797_2